One subsystem of ML_bin_9_pep (JianfengLiu1/Biohydrogen_GEMs_iMeta), a genome-scale metabolic model of an organism or community that the file does not name: 6 reactions and 5 genes.
The model file names no subsystems; reactions are grouped by the subsystem or pathway that their identifiers have in BiGG, VMH, KEGG or MetaCyc, so a group may be only a fragment of its pathway.

1. 4-(cytidine 5'-diphospho)-2-C-methyl-D-erythritol kinase
   4-(cytidine 5'-diphospho)-2-C-methyl-D-erythritol + ATP => 2-phospho-4-(cytidine 5'-diphospho)-2-C-methyl-D-erythritol + ADP + H+  (cytosol)

2. Dephospho-CoA kinase
   ATP + Dephospho-CoA => ADP + CoA + H+  (cytosol)

3. Hydrogen peroxide reductase (thioredoxin), EC 1.11.1.15, 1.11.1.16
   Hydrogen peroxide + Reduced thioredoxin => 2 H2O + Oxidized thioredoxin  (cytosol)
   Genes: ML_bin_9_GM001939

4. Glycine-cleavage complex
   GcvH N6-(lipoyl)lysine + Glycine + H+ => CO2 + S-Aminomethyldihydrolipoylprotein (gcvH)  (cytosol)
   Genes: ML_bin_9_GM001413 and ML_bin_9_GM001415

5. Glycine cleavage complex
   S-Aminomethyldihydrolipoylprotein (gcvH) + 5,6,7,8-Tetrahydrofolate => Dihydrolipolprotein (gcvH) + 5,10-Methylenetetrahydrofolate + Ammonium  (cytosol)
   Genes: ML_bin_9_GM001412 and ML_bin_9_GM001413

6. Glycine-cleavage complex
   Dihydrolipolprotein (gcvH) + NAD+ <=> GcvH N6-(lipoyl)lysine + H+ + NADH  (cytosol)
   Genes: ML_bin_9_GM000597 and ML_bin_9_GM001413

Genes: ML_bin_9_GM001413, ML_bin_9_GM001415, ML_bin_9_GM001412, ML_bin_9_GM000597, ML_bin_9_GM001939

Subsystem: Cofactor and Prosthetic Group Metabolism